One subsystem of AGORA2 Escherichia coli 83972, a genome-scale metabolic model of Escherichia coli 83972, version 2.01: 5 reactions and 5 genes.

reaction | equation | compartment | EC | gene rule | PMID
Dimethylallyltranstransferase | Dimethylallyl diphosphate + Isopentenyl diphosphate → Geranyl diphosphate + Diphosphate | cytosol | 2.5.1.1 | HMPREF0358_RS06095 and (HMPREF0358_RS11810 or WP_000347211.1) and unknown genes | -
Geranyltranstransferase | Geranyl diphosphate + Isopentenyl diphosphate → Farnesyl diphosphate + Diphosphate | cytosol | 2.5.1.10 | ((WP_000347211.1 or HMPREF0358_RS11810) and HMPREF0358_RS06095 and unknown genes or (WP_000347211.1 or HMPREF0358_RS11810) | -
Farnesyltranstransferase | Farnesyl diphosphate + Isopentenyl diphosphate → 2-trans,6-trans,10-trans-geranylgeranyl diphosphate(3-) + Diphosphate | cytosol | 2.5.1.29 | HMPREF0358_RS06095 | -
Farnesyltranstransferase (Trans, Trans, Cis-Geranylgeranyl Diphosphate-Generating) | Farnesyl diphosphate + Isopentenyl diphosphate → Diphosphate + trans,trans,cis-Geranylgeranyl diphosphate | cytosol | 2.5.1.- | HMPREF0358_RS18380 | -
Squalene epoxidase (nad[c]) | proton + Nicotinamide adenine dinucleotide - reduced + O2 + squalene → (S)-2,3-epoxysqualene + Water + Nicotinamide adenine dinucleotide | cytosol | - | WP_001298417.1 | -

Genes: HMPREF0358_RS06095, HMPREF0358_RS11810, WP_000347211.1, HMPREF0358_RS18380, WP_001298417.1

Subsystem: Cholesterol metabolism